KBase model GCF_000012725.1: Porphyrin and chlorophyll metabolism
Organism: Nitrobacter winogradskyi Nb-255
22 reactions and 17 genes.
The model file names no subsystems; reactions are grouped by the subsystem or pathway that their identifiers have in BiGG, VMH, KEGG or MetaCyc, so a group may be only a fragment of its pathway.

- 4 H+ + UroporphyrinogenI <-> 4 CO2 + CoproporphyrinogenI in the cytosol. Uroporphyrinogen I carboxy-lyase (EC 4.1.1.37), encoded by NWI_RS05070.
- 2 5-Aminolevulinate -> 2 H2O + H+ + Porphobilinogen in the cytosol. 5-aminolevulinate hydro-lyase (adding 5-aminolevulinate and cyclizing; porphobilinogen-forming) (EC 4.2.1.24), encoded by NWI_RS09965.
- H2O + 4 Porphobilinogen -> 4 NH3 + Hydroxymethylbilane in the cytosol. porphobilinogen:(4-[2-carboxyethyl]-3-[carboxymethyl]pyrrol-2-yl)methyltransferase (hydrolysing) (EC 2.5.1.61, 4.3.1.8), encoded by NWI_RS02450.
- Hydroxymethylbilane <-> H2O + UroporphyrinogenIII in the cytosol. Hydroxymethylbilane hydro-lyase(cyclizing) (EC 4.2.1.75), encoded by NWI_RS02455.
- 4 H+ + UroporphyrinogenIII <-> 4 CO2 + CoproporphyrinogenIII in the cytosol. Uroporphyrinogen-III carboxy-lyase (EC 4.1.1.37), encoded by NWI_RS05070.
- O2 + 2 H+ + CoproporphyrinogenIII <-> 2 H2O + 2 CO2 + ProtoporphyrinogenIX in the cytosol. Coproporphyrinogen:oxygen oxidoreductase(decarboxylating) (EC 1.3.3.3), encoded by NWI_RS13615.
- 3 O2 + 2 ProtoporphyrinogenIX -> 6 H2O + 2 Protoporphyrin in the cytosol. Protoporphyrinogen-IX:oxygen oxidoreductase (EC 1.3.3.4), no gene assigned.
- Protoporphyrin + Fe2+ <-> Heme + 2 H+ in the cytosol. protoheme ferro-lyase (protoporphyrin-forming) (EC 4.99.1.1), encoded by NWI_RS04815.
- H2O + Heme + Farnesyldiphosphate <-> PPi + H+ + hemeO in the cytosol. protoheme IX farnesyltransferase (EC 2.5.1.-), encoded by NWI_RS03960 and NWI_RS01180.
- 5-Aminolevulinate <-> L-Glutamate1-semialdehyde in the cytosol. (S)-4-Amino-5-oxopentanoate 4,5-aminomutase (EC 5.4.3.8), encoded by NWI_RS12420.
- H2O + ATP + Co2+ + Hydrogenobyrinate diamide <-> ADP + Phosphate + 2 H+ + Cob(II)yrinate diamide in the cytosol. hydrogenobyrinic-acid-a,c-diamide:cobalt cobalt-ligase (ADP-forming) (EC 6.6.1.2), encoded by NWI_RS02090 or NWI_RS02095.
- 2 H2O + 2 ATP + 2 L-Glutamine + Cobyrinate <-> 2 ADP + 2 Phosphate + 2 L-Glutamate + 2 H+ + Cob(II)yrinate diamide in the cytosol. cobyrinate:L-glutamine amido-ligase (ADP-forming) (EC 6.3.5.11), encoded by NWI_RS10315 and NWI_RS12790 and NWI_RS02765.
- ATP + L-Glutamate + tRNA-Glu -> PPi + AMP + H+ + L-Glutamyl-tRNA-Glu in the cytosol. L-Glutamate:tRNA(Glu) ligase (AMP-forming) (EC 6.1.1.17, 6.1.1.24), encoded by NWI_RS09620.
- 2 H+ + Siroheme <-> Sirohydrochlorin + Fe2+ in the cytosol. S-Adenosyl-L-methionine:uroporphyrin-III C-methyltransferase (EC 4.99.1.4), encoded by NWI_RS14345.
- O2 + 4 H+ + 4 Fe2+ <-> 2 H2O + 4 fe3 in the cytosol. Fe(II):oxygen oxidoreductase (EC 1.16.3.1), encoded by NWI_RS12730.
- NAD + Precorrin 2 -> NADH + 2 H+ + Sirohydrochlorin in the cytosol. S-Adenosyl-L-methionine:uroporphyrin-III C-methyltransferase (EC 1.3.1.76), no gene assigned.
- Nicotinate ribonucleotide + Dimethylbenzimidazole -> H+ + Niacin + alpha-Ribazole 5'-phosphate in the cytosol. Nicotinate-nucleotide:dimethylbenzimidazole phospho-D-ribosyltransferase (EC 2.4.2.21), no gene assigned.
- H2O + alpha-Ribazole 5'-phosphate -> Phosphate + alpha-Ribazole in the cytosol. alpha-ribazole 5-phosphate phosphatase (EC 3.1.3.73), no gene assigned.
- alpha-Ribazole + Adenosylcobinamide-GDP -> H+ + GMP + Calomide in the cytosol. Adenosylcobalamin 5'-phosphate synthase (EC 2.7.8.26), no gene assigned.
- ATP + H+ + Cobinamide -> Triphosphate + Adenosyl cobinamide in the cytosol. ATP:cobinamide Cobeta-adenosyltransferase (EC 2.5.1.17), no gene assigned.
- ATP + Adenosyl cobinamide -> ADP + H+ + Adenosyl cobinamide phosphate in the cytosol. Adenosyl cobinamide kinase (EC 2.7.1.156), no gene assigned.
- GTP + Adenosyl cobinamide phosphate -> PPi + H+ + Adenosylcobinamide-GDP in the cytosol. Adenosyl cobinamide phosphate guanyltransferase (EC 2.7.7.62), no gene assigned.